Phenylalanine, tyrosine and tryptophan biosynthesis - Granulicella sp. 5B5
KEGG pathway grb00400
Organism: Granulicella sp. 5B5 (Prokaryotes > Bacteria > Acidobacteriota > Granulicella)
The steps and any description are KEGG's general ones. This genome's genes are matched to them by orthology.
Only part of this genome's gene assignments is listed here.
Class: Metabolism > Amino acid metabolism

[Shikimate pathway, phosphoenolpyruvate + erythrose-4P => chorismate (module M00022, partly present)]
1) Phosphoenolpyruvate + D-Erythrose 4-phosphate => 2-Dehydro-3-deoxy-D-arabino-heptonate 7-phosphate. Phosphoenolpyruvate + D-Erythrose 4-phosphate + H2O <=> 2-Dehydro-3-deoxy-D-arabino-heptonate 7-phosphate + Orthophosphate (R01826, EC 2.5.1.54). Catalysed by 3-deoxy-7-phosphoheptulonate synthase: aroF (GOB94_07460).
2) 2-Dehydro-3-deoxy-D-arabino-heptonate 7-phosphate => 3-Dehydroquinate. 2-Dehydro-3-deoxy-D-arabino-heptonate 7-phosphate <=> 3-Dehydroquinate + Orthophosphate (R03083, EC 4.2.3.4). Catalysed by 3-dehydroquinate synthase: aroB (GOB94_04310).
3) 3-Dehydroquinate <=> 3-Dehydroshikimate. Reaction R03084.
4) 3-Dehydroshikimate <=> Shikimate. Reaction R02413.
5) Shikimate => Shikimate 3-phosphate. ATP + Shikimate <=> ADP + Shikimate 3-phosphate (R02412, EC 2.7.1.71). Catalysed by shikimate kinase: GOB94_13100.
6) Shikimate 3-phosphate <=> 5-O-(1-Carboxyvinyl)-3-phosphoshikimate. Phosphoenolpyruvate + Shikimate 3-phosphate <=> Orthophosphate + 5-O-(1-Carboxyvinyl)-3-phosphoshikimate (R03460, EC 2.5.1.19). Catalysed by 3-phosphoshikimate 1-carboxyvinyltransferase: aroA (GOB94_00985).
7) 5-O-(1-Carboxyvinyl)-3-phosphoshikimate => Chorismate. 5-O-(1-Carboxyvinyl)-3-phosphoshikimate <=> Chorismate + Orthophosphate (R01714, EC 4.2.3.5). Catalysed by chorismate synthase: aroC (GOB94_04345).

[Further reactions]
* Chorismate => Anthranilate. Chorismate + Ammonia <=> Anthranilate + Pyruvate + H2O (R00985, EC 4.1.3.27). Catalysed by anthranilate synthase component I: GOB94_11465.
* Chorismate => Anthranilate. Chorismate + L-Glutamine <=> Anthranilate + Pyruvate + L-Glutamate (R00986, EC 4.1.3.27). Catalysed by anthranilate synthase component I: GOB94_11465.
* Anthranilate <=> N-(5-Phospho-D-ribosyl)anthranilate. N-(5-Phospho-D-ribosyl)anthranilate + Diphosphate <=> Anthranilate + 5-Phospho-alpha-D-ribose 1-diphosphate (R01073, EC 2.4.2.18). Catalysed by anthranilate phosphoribosyltransferase: trpD (GOB94_13045).
* 1-(2-Carboxyphenylamino)-1-deoxy-D-ribulose 5-phosphate <=> Indoleglycerol phosphate. 1-(2-Carboxyphenylamino)-1-deoxy-D-ribulose 5-phosphate <=> Indoleglycerol phosphate + CO2 + H2O (R03508, EC 4.1.1.48). Catalysed by indole-3-glycerol phosphate synthase: trpC (GOB94_07495).
* Indoleglycerol phosphate <=> L-Tryptophan. L-Serine + Indoleglycerol phosphate <=> L-Tryptophan + D-Glyceraldehyde 3-phosphate + H2O (R02722, EC 4.2.1.20). Catalysed by tryptophan synthase alpha chain: GOB94_07470; tryptophan synthase beta chain: trpB (GOB94_07475).
* Chorismate <=> Prephenate (R01715, EC 5.4.99.5). Catalysed by chorismate mutase: pheA (GOB94_07465).
* Phenylpyruvate <=> L-Phenylalanine. L-Phenylalanine + 2-Oxoglutarate <=> Phenylpyruvate + L-Glutamate (R00694, EC 2.6.1.1, 2.6.1.9). Catalysed by aspartate aminotransferase: GOB94_02505; histidinol-phosphate aminotransferase: GOB94_01545, GOB94_05635.
* 3-(4-Hydroxyphenyl)pyruvate <=> L-Tyrosine. L-Tyrosine + 2-Oxoglutarate <=> 3-(4-Hydroxyphenyl)pyruvate + L-Glutamate (R00734, EC 2.6.1.1, 2.6.1.9). Catalysed by aspartate aminotransferase: GOB94_02505; histidinol-phosphate aminotransferase: GOB94_01545, GOB94_05635.
* Indoleglycerol phosphate <=> Indole. Indoleglycerol phosphate <=> Indole + D-Glyceraldehyde 3-phosphate (R02340, EC 4.2.1.20). Catalysed by tryptophan synthase alpha chain: GOB94_07470; tryptophan synthase beta chain: trpB.
* Indole => L-Tryptophan. L-Serine + Indole <=> L-Tryptophan + H2O (R00674, EC 4.2.1.20). Catalysed by tryptophan synthase alpha chain: GOB94_07470; tryptophan synthase beta chain: trpB.
